Pentose phosphate pathway in Ligilactobacillus salivarius
Subsystem of Lactobacillus salivarius strain KLW002 (Tjmoutinho/Lactobacillus), a genome-scale metabolic model of Ligilactobacillus salivarius. It holds 13 reactions and 19 genes.
The model file names no subsystems; reactions are grouped by the subsystem or pathway that their identifiers have in BiGG, VMH, KEGG or MetaCyc, so a group may be only a fragment of its pathway.

1. ATP:D-ribose 5-phosphotransferase (rxn00772_c), EC 2.7.1.15
   ATP + D-Ribose <-> ADP + H+ + ribose-5-phosphate  (cytosol)
   Genes: 1624__SBML_DOT\SBML_DOT__peg_._772

2. ATP:D-ribose-5-phosphate diphosphotransferase (rxn00770_c), EC 2.7.6.1
   ATP + ribose-5-phosphate <-> AMP + H+ + PRPP  (cytosol)
   Genes: 1624__SBML_DOT\SBML_DOT__peg_._1428 or 1624__SBML_DOT\SBML_DOT__peg_._1937

3. Sedoheptulose-7-phosphate:D-glyceraldehyde-3-phosphate glycolaldehyde transferase (rxn01200_c), EC 2.2.1.1
   Glyceraldehyde3-phosphate + Sedoheptulose7-phosphate <-> ribose-5-phosphate + D-Xylulose5-phosphate  (cytosol)
   Genes: 1624__SBML_DOT\SBML_DOT__peg_._256 or 1624__SBML_DOT\SBML_DOT__peg_._386

4. D-Ribose 1,5-phosphomutase (rxn00778_c), EC 5.4.2.2, 5.4.2.7
   Ribose 1-phosphate <-> ribose-5-phosphate  (cytosol)
   Genes: 1624__SBML_DOT\SBML_DOT__peg_._1827

5. D-Ribulose-5-phosphate 3-epimerase (rxn01116_c), EC 5.1.3.1
   D-Ribulose5-phosphate <-> D-Xylulose5-phosphate  (cytosol)
   Genes: (1624__SBML_DOT\SBML_DOT__peg_._1221 or 1624__SBML_DOT\SBML_DOT__peg_._1458 or 1624__SBML_DOT\SBML_DOT__peg_._388) or 1624__SBML_DOT\SBML_DOT__peg_._76

6. D-Xylulose 5-phosphate D-glyceraldehyde-3-phosphate-lyase (adding phosphate; acetyl-phosphate-forming) (rxn01187_c), EC 4.1.2.22, 4.1.2.9
   Phosphate + D-Xylulose5-phosphate -> H2O + Glyceraldehyde3-phosphate + Acetylphosphate  (cytosol)
   Genes: 1624__SBML_DOT\SBML_DOT__peg_._1231 or 1624__SBML_DOT\SBML_DOT__peg_._395

7. sedoheptulose-7-phosphate:D-glyceraldehyde-3-phosphate glyceronetransferase (rxn01333_c), EC 2.2.1.2
   Glyceraldehyde3-phosphate + Sedoheptulose7-phosphate <-> D-fructose-6-phosphate + D-Erythrose4-phosphate  (cytosol)
   Genes: 1624__SBML_DOT\SBML_DOT__peg_._1099 or 1624__SBML_DOT\SBML_DOT__peg_._387

8. ATP:2-dehydro-3-deoxy-D-gluconate 6-phosphotransferase (rxn01123_c), EC 2.7.1.178, 2.7.1.45
   ATP + 2-keto-3-deoxygluconate <-> ADP + H+ + 2-Keto-3-deoxy-6-phosphogluconate  (cytosol)
   Genes: 1624__SBML_DOT\SBML_DOT__peg_._88

9. ATP:(R)-glycerate 2-phosphotransferase (rxn08647_c), EC 2.7.1.-, 2.7.1.165, 2.7.1.31
   ATP + Glycerate <-> ADP + H+ + 2-Phospho-D-glycerate  (cytosol)
   Genes: 1624__SBML_DOT\SBML_DOT__peg_._697

10. Deoxyribokinase (rxn01987_c), EC 2.7.1.15
   ADP + H+ + deoxyribose-5-phosphate <-> ATP + Thyminose  (cytosol)
   Genes: 1624__SBML_DOT\SBML_DOT__peg_._772

11. beta-D-Glucose-6-phosphate:NADP+ 1-oxoreductase (rxn01975_c), EC 1.1.1.49
   NADP + beta-D-Glucose 6-phosphate <-> NADPH + H+ + 6-phospho-D-glucono-1-5-lactone  (cytosol)
   Genes: 1624__SBML_DOT\SBML_DOT__peg_._657

12. 6-Phospho-D-glucono-1,5-lactone lactonohydrolase (rxn01476_c), EC 3.1.1.31
   H2O + 6-phospho-D-glucono-1-5-lactone -> H+ + 6-Phospho-D-gluconate  (cytosol)
   Genes: 1624__SBML_DOT\SBML_DOT__peg_._35

13. 6-Phospho-D-gluconate:NADP+ 2-oxidoreductase (decarboxylating) (rxn01115_c), EC 1.1.1.351, 1.1.1.44
   NADP + 6-Phospho-D-gluconate -> NADPH + CO2 + D-Ribulose5-phosphate  (cytosol)
   Genes: 1624__SBML_DOT\SBML_DOT__peg_._1725

Genes: 1624__SBML_DOT\SBML_DOT__peg_._772, 1624__SBML_DOT\SBML_DOT__peg_._88, 1624__SBML_DOT\SBML_DOT__peg_._1221, 1624__SBML_DOT\SBML_DOT__peg_._1458, 1624__SBML_DOT\SBML_DOT__peg_._388, 1624__SBML_DOT\SBML_DOT__peg_._76, 1624__SBML_DOT\SBML_DOT__peg_._697, 1624__SBML_DOT\SBML_DOT__peg_._35, 1624__SBML_DOT\SBML_DOT__peg_._1099, 1624__SBML_DOT\SBML_DOT__peg_._387, 1624__SBML_DOT\SBML_DOT__peg_._1428, 1624__SBML_DOT\SBML_DOT__peg_._1937, 1624__SBML_DOT\SBML_DOT__peg_._1725, 1624__SBML_DOT\SBML_DOT__peg_._1231, 1624__SBML_DOT\SBML_DOT__peg_._395, 1624__SBML_DOT\SBML_DOT__peg_._256, 1624__SBML_DOT\SBML_DOT__peg_._386, 1624__SBML_DOT\SBML_DOT__peg_._657, 1624__SBML_DOT\SBML_DOT__peg_._1827